AGORA2 Enterococcus faecalis RMC65: Alanine and aspartate metabolism
Organism: Enterococcus faecalis RMC65
6 reactions and 7 genes.

reaction | equation | compartment | EC | gene rule | PMID
Alanine glyoxylate aminotransferase (irreversible) | L-alanine + glyoxylate → Glycine + Pyruvate | cytosol | 2.6.1.44 | WOM_RS16120 and WOM_RS16120 | -
Alanine Racemase | L-alanine ⇌ D-alanine | cytosol | 5.1.1.1 | 1169308.3.696.peg | -
D-alanine--D-alanine ligase (EC 6.3.2.4) | 2 D-alanine + ATP → ADP + D-Alanyl-D-alanine + proton + hydrogenphosphate | cytosol | 6.3.2.4 | - | -
Argininosuccinate Lyase | N(omega)-(L-Arginino)succinate ⇌ L-arginine + Fumarate | cytosol | 4.3.2.1 | 1169308.3.1922_25.peg | -
L-Asparagine Amidohydrolase / Cyanoamino Acid Metabolism / Nitrogen Metabolism Ec:3.5.1.1 Ec:3.5.1.38 | L-asparagine + Water → L-aspartate + Ammonium | cytosol | 3.5.1.38 | 1169308.3.1073_15.peg | -
Aspartate Transaminase | 2-Oxoglutarate + L-aspartate ⇌ L-glutamate + Oxaloacetate | cytosol | 2.6.1.1 | 1169308.3.154.peg or 1169308.3.1932.peg or 1169308.3.738.peg | -

Genes: WOM_RS16120, 1169308.3.696.peg, 1169308.3.1922_25.peg, 1169308.3.154.peg, 1169308.3.1932.peg, 1169308.3.738.peg, 1169308.3.1073_15.peg